Phenylalanine, tyrosine and tryptophan biosynthesis in Gardnerella vaginalis
Subsystem of 2702.194 (emmamglass/bacterialvaginosis_interactions), a genome-scale metabolic model of Gardnerella vaginalis. It holds 14 reactions and 12 genes.
The model file names no subsystems; reactions are grouped by the subsystem or pathway that their identifiers have in BiGG, VMH, KEGG or MetaCyc, so a group may be only a fragment of its pathway.
Identifiers like daa:AKL17_1428 are KEGG genes, often of other species, which seem to stand in for this genome's matching genes.

1. ANPRT, EC 2.4.2.18
   Anthranilate + PRPP => N-5-phosphoribosyl-anthranilate + PPi + H+  (cytosol)
   Genes: daa:AKL17_1428

2. N-(5-Phospho-beta-D-ribosyl)anthranilate ketol-isomerase, EC 5.3.1.24
   N-5-phosphoribosyl-anthranilate <=> 1-(2-carboxyphenylamino)-1-deoxyribulose 5-phosphate  (cytosol)

3. 1-(2-Carboxyphenylamino)-1-Deoxy-D-Ribulose-5-Phosphate Carboxy-Lyase(Cyclizing), EC 4.1.1.48
   1-(2-carboxyphenylamino)-1-deoxyribulose 5-phosphate + H+ => Indoleglycerol phosphate + H2O + CO2  (cytosol)

4. ATP:shikimate 3-phosphotransferase, EC 2.7.1.71
   Shikimate + ATP <=> 3-phosphoshikimate + ADP + H+  (cytosol)
   Genes: gvg:HMPREF0421_21086

5. 3-Phosphoshikimate 1-Carboxyvinyltransferase, EC 2.5.1.19
   Phosphoenolpyruvate + 3-phosphoshikimate => Phosphate + 5-O--1-Carboxyvinyl-3-phosphoshikimate  (cytosol)
   Genes: gvg:HMPREF0421_20573

6. Chorismate Synthase, EC 4.2.3.5
   5-O--1-Carboxyvinyl-3-phosphoshikimate => Phosphate + Chorismate  (cytosol)
   Genes: gvg:HMPREF0421_21087

7. Chorismate Mutase, EC 5.4.99.5
   Chorismate => Prephenate  (cytosol)
   Genes: gvg:HMPREF0421_20057 or gvg:HMPREF0421_21122

8. Prephenate Dehydratase, EC 4.2.1.51, 4.2.1.91
   Prephenate + H+ => H2O + CO2 + Phenylpyruvate  (cytosol)
   Genes: bbay:A4V04_08065 or gvg:HMPREF0421_21122 or vbr:A6E01_16510

9. Prephenate Dehydrogenase, EC 1.3.1.12
   NAD + Prephenate => NADH + CO2 + p-hydroxyphenylpyruvate  (cytosol)
   Genes: gvg:HMPREF0421_21121

10. L-Arogenate hydro-lyase (decarboxylating), EC 4.2.1.51, 4.2.1.91
   Pretyrosine + H+ => L-Phenylalanine + H2O + CO2  (cytosol)
   Genes: bbay:A4V04_08065 or gvg:HMPREF0421_21122 or vbr:A6E01_16510

11. Shikimate 5-Dehydrogenase, EC 1.1.1.25, 1.1.1.282
   NADP + Shikimate <=> NADPH + H+ + 3-Dehydroshikimate  (cytosol)
   Genes: gvg:HMPREF0421_20764

12. 3-DEHYDROQUINATE-DEHYDRATASE-RXN, EC 4.2.1.10
   5-Dehydroquinate <=> 3-Dehydroshikimate + H2O  (cytosol)
   Genes: gvg:HMPREF0421_21085

13. Dahpsyn-Rxn.N, EC 2.5.1.54, 4.1.2.15
   H2O + Phosphoenolpyruvate + D-Erythrose4-phosphate => Phosphate + DAHP  (cytosol)
   Genes: gvg:HMPREF0421_20347

14. 3-Dehydroquinate-Synthase-Rxn.D, EC 4.2.3.4
   DAHP => 5-Dehydroquinate + Phosphate  (cytosol)
   Genes: gvg:HMPREF0421_21086

Genes: daa:AKL17_1428, gvg:HMPREF0421_21086, gvg:HMPREF0421_21085, gvg:HMPREF0421_21087, bbay:A4V04_08065, gvg:HMPREF0421_21122, vbr:A6E01_16510, gvg:HMPREF0421_20764, gvg:HMPREF0421_20057, gvg:HMPREF0421_21121, gvg:HMPREF0421_20347, gvg:HMPREF0421_20573